One subsystem of Lactobacillus delbrueckii subsp. sunkii strain JCM 17838 (Tjmoutinho/Lactobacillus), a genome-scale metabolic model of Lactobacillus delbrueckii subsp. allosunkii: 6 reactions and 6 genes.
The model file names no subsystems; reactions are grouped by the subsystem or pathway that their identifiers have in BiGG, VMH, KEGG or MetaCyc, so a group may be only a fragment of its pathway.

1. D-xylose aldose-ketose-isomerase, EC 5.3.1.5
   Xylose ⇌ D-Lyxulose  (cytosol)
   Genes: 1050107_._3_._peg_._692

2. UTP:alpha-D-glucose-1-phosphate uridylyltransferase, EC 2.7.7.9
   UTP + Glucose-1-phosphate ⇌ PPi + UDP-glucose  (cytosol)
   Genes: 1050107_._3_._peg_._577

3. rxn05122, EC 3.2.1.67
   H2O + Digalacturonate ⇌ 2 D-Galacturonate  (cytosol)
   Genes: 1050107_._3_._peg_._264

4. L-Arabitol:NADP+ 1-oxidoreductase, EC 1.1.1.21
   NADP + L-Lyxitol ⇌ NADPH + H+ + L-Arabinose  (cytosol)
   Genes: 1050107_._3_._peg_._165

5. L-Arabinose aldose-ketose-isomerase, EC 5.3.1.4
   L-Arabinose ⇌ L-Ribulose  (cytosol)
   Genes: 1050107_._3_._peg_._130

6. L-xylulose 1-phosphate glycolaldehyde-lyase (glycerone-phosphate-forming), EC 4.1.2.19
   L-Xylulose 1-phosphate ⇌ Glycerone-phosphate + Glycolaldehyde  (cytosol)
   Genes: 1050107_._3_._peg_._556

Subsystem: Pentose and glucuronate interconversions